24_shewanella_putrefaciens_gca_900636665 (hariszaf/metabolic_toy_model): Citrate cycle (TCA cycle)
Organism: an organism or community that the file does not name
11 reactions and 9 genes.
The model file names no subsystems; reactions are grouped by the subsystem or pathway that their identifiers have in BiGG, VMH, KEGG or MetaCyc, so a group may be only a fragment of its pathway.

1. (S)-malate:NAD+ oxidoreductase, EC 1.1.1.299, 1.1.1.37
   NAD + L-Malate <-> NADH + Oxaloacetate + H+  (cytosol)
   Genes: ENSB:O2HWESaRfgKJ4NJ

2. acetyl-CoA:oxaloacetate C-acetyltransferase (thioester-hydrolysing), EC 2.3.3.1, 2.3.3.16, 2.3.3.3
   H2O + Acetyl-CoA + Oxaloacetate -> CoA + H+ + Citrate  (cytosol)
   Genes: ENSB:jKsyxuu63aXDMij

3. citrate hydro-lyase (cis-aconitate-forming), EC 4.2.1.3, 4.2.1.4
   Citrate <-> H2O + cis-Aconitate  (cytosol)
   Genes: ENSB:YZ_dWwBbDNTAvh4

4. isocitrate hydro-lyase (cis-aconitate-forming), EC 4.2.1.3
   Isocitrate <-> H2O + cis-Aconitate  (cytosol)
   Genes: ENSB:YZ_dWwBbDNTAvh4

5. Succinate:CoA ligase (ADP-forming), EC 6.2.1.5
   ATP + CoA + Succinate -> ADP + Phosphate + Succinyl-CoA  (cytosol)
   Genes: ENSB:sIMa7t3p5R7y8iv and ENSB:I9TAdaYCKjMx9QT

6. succinyl-CoA:enzyme N6-(dihydrolipoyl)lysine S-succinyltransferase, EC 2.3.1.61
   Succinyl-CoA + Dihydrolipoamide <-> CoA + S-Succinyldihydrolipoamide  (cytosol)
   Genes: ENSB:weMP2TVz4G3Xqmd

7. 3-Carboxy-1-hydroxypropyl-ThPP:lipoamde, EC 1.2.4.2
   Lipoamide + 3-Carboxy-1-hydroxypropyl-ThPP <-> TPP + S-Succinyldihydrolipoamide  (cytosol)
   Genes: ENSB:AkP6TddYisjdCVm

8. 2-Oxoglutarate:Thiamin diphosphate 2-oxidoreductase(decarboxylating, EC 1.2.4.2
   2-Oxoglutarate + TPP + H+ -> CO2 + 3-Carboxy-1-hydroxypropyl-ThPP  (cytosol)
   Genes: ENSB:AkP6TddYisjdCVm

9. (S)-malate hydro-lyase (fumarate-forming), EC 4.2.1.2
   L-Malate <-> H2O + Fumarate  (cytosol)
   Genes: ENSB:AMZklnDPdzeEY_6

10. Isocitrate:NADP+ oxidoreductase (decarboxylating), EC 1.1.1.42
   NADP + Isocitrate <-> NADPH + H+ + Oxalosuccinate  (cytosol)
   Genes: ENSB:VnqJ-tHmG6-D_zU

11. oxalosuccinate carboxy-lyase (2-oxoglutarate-forming), EC 1.1.1.42, 4.1.1.-
   H+ + Oxalosuccinate -> CO2 + 2-Oxoglutarate  (cytosol)
   Genes: ENSB:VnqJ-tHmG6-D_zU

Genes: ENSB:VnqJ-tHmG6-D_zU, ENSB:AkP6TddYisjdCVm, ENSB:weMP2TVz4G3Xqmd, ENSB:O2HWESaRfgKJ4NJ, ENSB:sIMa7t3p5R7y8iv, ENSB:I9TAdaYCKjMx9QT, ENSB:AMZklnDPdzeEY_6, ENSB:YZ_dWwBbDNTAvh4, ENSB:jKsyxuu63aXDMij